A KEGG organism pathway
Organism: Buchnera aphidicola (Cinara tujafilina) (Prokaryotes > Bacteria > Enterobacteria > Buchnera)
Genes are placed on KEGG's reference pathway by orthology. The organism may not use every step.
Only part of this genome's gene assignments is listed here.

[Genes]
- aroH (BCTU_079): 3-deoxy-7-phosphoheptulonate synthase [K01626; EC 2.5.1.54]
- secA (BCTU_134): preprotein translocase subunit SecA [K03070; EC 7.4.2.8]
- secE (BCTU_025): preprotein translocase subunit SecE [K03073]
- secY (BCTU_332): preprotein translocase subunit SecY [K03076]
- ffh (BCTU_259): signal recognition particle subunit SRP54 [K03106; EC 3.6.5.4]
- ftsY (BCTU_015): fused signal recognition particle receptor [K03110]
- yidC (BCTU_007): YidC/Oxa1 family membrane protein insertase [K03217]

Name of this pathway: Quorum sensing - Buchnera aphidicola (Cinara tujafilina)
KEGG pathway baj02024
Class: Cellular Processes > Cellular community - prokaryotes
